Peptidoglycan biosynthesis in Pseudomonas putida KT2440
Subsystem of Pseudomonas_SEED_model (Devlin-Moyer/macaw), a genome-scale metabolic model of Pseudomonas putida KT2440. It holds 7 reactions and 5 genes.
The model file names no subsystems; reactions are grouped by the subsystem or pathway that their identifiers have in BiGG, VMH, KEGG or MetaCyc, so a group may be only a fragment of its pathway.

reaction | equation | compartment | EC | gene rule | PMID
UDP N acetylmuramoyl L alanyl D glutamate L lysine gamma ligase ADP forming | ATP + L-Lysine + UDP-N-acetylmuramoyl-L-alanyl-D-glutamate <=> ADP + Phosphate + H+ + UDP-N-acetylmuramoyl-L-alanyl-D-glutamyl-L-lysine | cytosol_0 | 6.3.2.7 | PP_5203 | -
Undecaprenyl-diphosphate phosphohydrolase | H2O + Bactoprenyl diphosphate => Phosphate + 2 H+ + Undecaprenylphosphate | cytosol_0 | 3.6.1.27 | PP_2862 | -
UDPMurAcoyl L Ala D gamma Glu L Lys D Ala D Ala undecaprenyl phosphate phospho N acetylmuramoyl pentapeptide transferase | Undecaprenylphosphate + UDPMurAc(oyl-L-Ala-D-gamma-Glu-L-Lys-D-Ala-D-Ala) <=> UMP + MurAc(oyl-L-Ala-D-gamma-Glu-L-Lys-D-Ala-D-Ala)-diphospho- undecaprenol | cytosol_0 | 2.7.8.13 | PP_1334 | -
UDP N acetylmuramoyl L alanyl gamma D glutamyl meso 2 6 diaminopimeloyl D alanyl D alanine undecaprenyl phosphate phospho N acetylmuramoyl pentapeptide transferase | Undecaprenylphosphate + UDP-N-acetylmuramoyl-L-alanyl-D-glutamyl-6-carboxy-L-lysyl-D-alanyl- D-alanine <=> UMP + Undecaprenyl-diphospho-N-acetylmuramoyl-L-alanyl-D-glutamyl-meso-2-6-diaminopimeloyl-D-alanyl-D-alanine | cytosol_0 | 2.7.8.13 | PP_1334 | -
UDP N acetyl D glucosamine undecaprenyl diphospho N acetylmuramoyl L alanyl gamma D glutamyl meso 2 6 diaminopimeloyl D alanyl D alanine 4 beta N acetylglucosaminlytransferase | UDP-N-acetylglucosamine + Undecaprenyl-diphospho-N-acetylmuramoyl-L-alanyl-D-glutamyl-meso-2-6-diaminopimeloyl-D-alanyl-D-alanine <=> UDP + Undecaprenyl-diphospho-N-acetylmuramoyl--N-acetylglucosamine-L-ala-D-glu-meso-2-6-diaminopimeloyl-D-ala-D-ala | cytosol_0 | 2.4.1.227 | PP_1337 | -
UDP N acetyl D glucosamine N acetyl alpha D muramyloyl L Ala gamma D Glu L Lys D Ala D Ala diphosphoundecaprenol 4 beta N acetylglucosaminlytransferase | UDP-N-acetylglucosamine + MurAc(oyl-L-Ala-D-gamma-Glu-L-Lys-D-Ala-D-Ala)-diphospho- undecaprenol <=> UDP + Undecaprenyl-diphospho-N-acetylmuramoyl-(N-acetylglucosamine)-L-alanyl-gamma-D-glutamyl-L-lysyl-D-alanyl-D-alanine | cytosol_0 | 2.4.1.227 | PP_1337 | -
Undecaprenyl diphospho N acetylmuramoyl N acetylglucosamine L alanyl gamma D glutamyl L lysyl D alanyl D alanine ammonia ligase ADP forming | ATP + NH3 + Undecaprenyl-diphospho-N-acetylmuramoyl-(N-acetylglucosamine)-L-alanyl-gamma-D-glutamyl-L-lysyl-D-alanyl-D-alanine => ADP + Phosphate + H+ + Undecaprenyl-diphospho-N-acetylmuramoyl-(N-acetylglucosamine)-L-alanyl-D-isoglutaminyl-L-lysyl-D-alanyl-D-alanine | cytosol_0 | 6.3.5.- | PP_5046 | -